AGORA2 Lactobacillus crispatus FB049 03: Nucleotide sugar metabolism
Organism: Lactobacillus crispatus FB049 03
3 reactions and 6 genes.
Reactions are grouped by the subsystem they have in other AGORA2 strains.

1. CDP-3,6-dideoxy-D-glucose 2-epimerase
   CDP-3,6-dideoxy-D-glucose <=> CDP-3,6-dideoxy-D-mannose  (cytoplasm)
   Genes: wecB or HMPREF9250_RS01640

2. ADP:D-ribose-5-phosphate adenylyltransferase
   ADP + H+ + alpha-D-Ribose 5-phosphate <=> ADPribose + phosphate  (cytoplasm)
   Genes: HMPREF9250_RS02150 or tagD

3. ATP:D-ribose-5-phosphate 1-phosphotransferase
   ATP + alpha-D-Ribose 5-phosphate <=> ADP + H+ + D-Ribose 1,5-bisphosphate  (cytoplasm)
   Genes: HMPREF9250_RS00915 or WP_005724537.1

Genes: wecB, HMPREF9250_RS01640, HMPREF9250_RS02150, tagD, HMPREF9250_RS00915, WP_005724537.1